Alanine, aspartate and glutamate metabolism in Enterococcus faecalis ATCC 19433 = NBRC 100480
Subsystem of Enterococcus_faecalis_ATCC_19433_SEED_model (Waschina/gapseqEval), a genome-scale metabolic model of Enterococcus faecalis ATCC 19433 = NBRC 100480. It holds 9 reactions and 10 genes.
The model file names no subsystems; reactions are grouped by the subsystem or pathway that their identifiers have in BiGG, VMH, KEGG or MetaCyc, so a group may be only a fragment of its pathway.

1. N-Acetyl-L-aspartate amidohydrolase (rxn00345_c0), EC 3.5.1.15
   H2O + N-Acetyl-L-aspartate <=> Acetate + L-Aspartate  (cytosol_0)
   Genes: fig|1169286.3.peg.2744

2. L-Aspartate:2-oxoglutarate aminotransferase (rxn00260_c0), EC 2.6.1.1
   2-Oxoglutarate + L-Aspartate <=> L-Glutamate + Oxaloacetate  (cytosol_0)
   Genes: fig|1169286.3.peg.156 or fig|1169286.3.peg.2000 or fig|1169286.3.peg.759

3. L glutamine D fructose 6 phosphate isomerase deaminating (rxn00555_c0), EC 2.6.1.16
   L-Glutamine + D-fructose-6-phosphate <=> L-Glutamate + D-Glucosamine phosphate  (cytosol_0)
   Genes: fig|1169286.3.peg.1177

4. L-Glutamate:ammonia ligase (ADP-forming) (rxn00187_c0), EC 6.3.1.2
   ATP + NH3 + L-Glutamate => ADP + Phosphate + L-Glutamine + H+  (cytosol_0)
   Genes: fig|1169286.3.peg.1857

5. L-Glutamate:NADP+ oxidoreductase (deaminating) (rxn00184_c0), EC 1.4.1.3, 1.4.1.4
   H2O + NADP + L-Glutamate <=> NADPH + NH3 + 2-Oxoglutarate + H+  (cytosol_0)
   Genes: fig|1169286.3.peg.1282

6. L-Aspartate:ammonia ligase (AMP-forming) (rxn00340_c0), EC 6.3.1.1, 6.3.5.4
   ATP + L-Aspartate + NH3 => PPi + L-Asparagine + 2 H+ + AMP  (cytosol_0)
   Genes: unknown gene

7. L-Asparagine amidohydrolase (rxn00342_c0), EC 3.5.1.1, 3.5.1.38
   H2O + L-Asparagine => NH3 + L-Aspartate  (cytosol_0)
   Genes: fig|1169286.3.peg.1031

8. L-Alanine:glyoxylate aminotransferase (rxn00272_c0), EC 2.6.1.44
   L-Alanine + Glyoxalate <=> Pyruvate + Glycine  (cytosol_0)
   Genes: fig|1169286.3.peg.2556 and fig|1169286.3.peg.2556

9. Carbon dioxide ammonia ligase ADP forming carbamate phosphorylating (rxn00113_c0), EC 6.3.4.16, 6.3.4.16-
   H2O + 2 ATP + CO2 + NH3 <=> 2 ADP + Phosphate + 3 H+ + Carbamoylphosphate  (cytosol_0)
   Genes: fig|1169286.3.peg.1014